KBase model GCF_000194605.1: Purine metabolism
Organism: Fluviicola taffensis DSM 16823
51 reactions and 41 genes.
The model file names no subsystems; reactions are grouped by the subsystem or pathway that their identifiers have in BiGG, VMH, KEGG or MetaCyc, so a group may be only a fragment of its pathway.

- H2O + Guanosine 3',5'-bis(diphosphate) -> PPi + GDP in the cytosol. guanosine-3',5'-bis(diphosphate) 3'-diphosphohydrolase (EC 3.1.7.2), encoded by FLUTA_RS12220. KEGG R00336.
- ATP + AMP + H+ <-> 2 ADP in the cytosol. ATP:AMP phosphotransferase (EC 2.7.4.3), encoded by FLUTA_RS19830 and FLUTA_RS10145. KEGG R00127.
- H2O + AMP <-> ribose-5-phosphate + Adenine in the cytosol. AMP phosphoribohydrolase (EC 3.2.2.4), encoded by FLUTA_RS06675. KEGG R00182.
- PRPP + Adenine -> PPi + AMP + H+ in the cytosol. AMP:diphosphate phospho-D-ribosyltransferase (EC 2.4.2.7, 2.4.2.8), encoded by FLUTA_RS10745. KEGG R00190.
- Phosphate + Adenosine <-> Adenine + Ribose 1-phosphate in the cytosol. Adenosine:phosphate alpha-D-ribosyltransferase (EC 2.4.2.1), encoded by FLUTA_RS13530 and FLUTA_RS14265. KEGG R01561.
- Phosphate + Deoxyadenosine <-> Adenine + deoxyribose-1-phosphate in the cytosol. Deoxyadenosine:orthophosphate ribosyltransferase (EC 2.4.2.1), encoded by FLUTA_RS13530 and FLUTA_RS14265. KEGG R02557.
- Phosphate + Deoxyguanosine <-> Guanine + deoxyribose-1-phosphate in the cytosol. Deoxyguanosine:orthophosphate ribosyltransferase (EC 2.4.2.1, 2.4.2.4), encoded by FLUTA_RS13530 and FLUTA_RS14265. KEGG R01969.
- Phosphate + Guanosine <-> Guanine + Ribose 1-phosphate in the cytosol. guanosine:phosphate alpha-D-ribosyltransferase (EC 2.4.2.1, 2.4.2.15), encoded by FLUTA_RS13530 and FLUTA_RS14265. KEGG R02147.
- PRPP + Guanine -> PPi + H+ + GMP in the cytosol. GMP:diphosphate 5-phospho-alpha-D-ribosyltransferase (EC 2.4.2.22, 2.4.2.7, 2.4.2.8), encoded by FLUTA_RS10140. KEGG R01229.
- H2O + GMP -> Phosphate + Guanosine in the cytosol. Guanosine 5'-monophosphate phosphohydrolase (EC 3.1.3.5), encoded by FLUTA_RS13760 and FLUTA_RS13755 and FLUTA_RS15130. KEGG R01227.
- ATP + H+ + GMP <-> ADP + GDP in the cytosol. ATP:GMP phosphotransferase (EC 2.7.4.8), encoded by FLUTA_RS08325. KEGG R00332.
- Phosphate + Inosine <-> HYXN + Ribose 1-phosphate in the cytosol. inosine:phosphate alpha-D-ribosyltransferase (EC 2.4.2.1, 2.4.2.15), encoded by FLUTA_RS13530 and FLUTA_RS14265. KEGG R01863.
- PRPP + HYXN -> PPi + H+ + IMP in the cytosol. IMP:diphosphate phospho-D-ribosyltransferase (EC 2.4.2.8), encoded by FLUTA_RS10140. KEGG R01132.
- GTP + L-Aspartate + IMP -> Phosphate + GDP + 2 H+ + Adenylosuccinate in the cytosol. IMP:L-aspartate ligase (GDP-forming) (EC 6.3.4.4), encoded by FLUTA_RS12235. KEGG R01135.
- Adenylosuccinate <-> AMP + Fumarate in the cytosol. N6-(1,2-dicarboxyethyl)AMP AMP-lyase (fumarate-forming) (EC 4.3.2.2), encoded by FLUTA_RS11700. KEGG R01083.
- SAICAR <-> H+ + Fumarate + AICAR in the cytosol. 1-(5'-Phosphoribosyl)-5-amino-4-(N-succinocarboxamide)-imidazole AMP-lyase (EC 4.3.2.2), encoded by FLUTA_RS11700. KEGG R04559.
- 10-Formyltetrahydrofolate + AICAR <-> Tetrahydrofolate + FAICAR in the cytosol. 10-Formyltetrahydrofolate:5'-phosphoribosyl-5-amino-4-imidazolecarboxamide formyltransferase (EC 2.1.2.3), encoded by FLUTA_RS09485. KEGG R04560.
- 10-Formyltetrahydrofolate + GAR <-> H+ + Tetrahydrofolate + N-Formyl-GAR in the cytosol. 10-Formyltetrahydrofolate:5'-phosphoribosylglycinamide formyltransferase (EC 2.1.2.2), encoded by FLUTA_RS09500. KEGG R04325.
- H2O + ATP + L-Glutamine + N-Formyl-GAR -> ADP + Phosphate + L-Glutamate + H+ + 5'-Phosphoribosylformylglycinamidine in the cytosol. 5'-Phosphoribosylformylglycinamide:L-glutamine amido-ligase (ADP-forming) (EC 6.3.5.3), encoded by FLUTA_RS09210 and FLUTA_RS03380 and FLUTA_RS12340. KEGG R04463.
- ATP + 5'-Phosphoribosylformylglycinamidine <-> ADP + Phosphate + H+ + AIR in the cytosol. 2-(Formamido)-N1-(5-phosphoribosyl)acetamidine cyclo-ligase (ADP-forming) (EC 6.3.3.1), encoded by FLUTA_RS10510. KEGG R04208.
- H2O + IMP <-> FAICAR in the cytosol. IMP 1,2-hydrolase (decyclizing) (EC 2.1.2.3, 3.5.4.10), encoded by FLUTA_RS09485. KEGG R01127.
- H2O + IMP -> Phosphate + Inosine in the cytosol. Inosine 5'-monophosphate phosphohydrolase (EC 3.1.3.5, 3.1.3.99), encoded by FLUTA_RS13760 and FLUTA_RS13755 and FLUTA_RS15130. KEGG R01126.
- H2O + NAD + IMP <-> NADH + H+ + XMP in the cytosol. IMP:NAD+ oxidoreductase (EC 1.1.1.205), encoded by FLUTA_RS04725. KEGG R01130.
- H2O + ATP + L-Glutamine + XMP -> PPi + AMP + L-Glutamate + 3 H+ + GMP in the cytosol. Xanthosine-5'-phosphate:L-glutamine amido-ligase (AMP-forming) (EC 6.3.5.2), encoded by FLUTA_RS14650. KEGG R01231.
- H2O + XMP -> Phosphate + Xanthosine in the cytosol. Xanthosine 5'-phosphate phosphohydrolase (EC 3.1.3.5), encoded by FLUTA_RS13760 and FLUTA_RS13755 and FLUTA_RS15130. KEGG R02719.
- Phosphate + Xanthosine <-> XAN + Ribose 1-phosphate in the cytosol. Xanthosine:orthophosphate ribosyltransferase (EC 2.4.2.-, 2.4.2.1), encoded by FLUTA_RS13530 and FLUTA_RS14265. KEGG R02297.
- PRPP + XAN -> PPi + H+ + XMP in the cytosol. XMP:pyrophosphate phosphoribosyltransferase (EC 2.4.2.22, 2.4.2.8), encoded by FLUTA_RS10140. KEGG R02142.
- Phosphate + Deoxyinosine <-> HYXN + deoxyribose-1-phosphate in the cytosol. Deoxyinosine:orthophosphate ribosyltransferase (EC 2.4.2.1, 2.4.2.4), encoded by FLUTA_RS13530 and FLUTA_RS14265. KEGG R02748.
- H+ + 5'-Phosphoribosyl-4-carboxy-5-aminoimidazole -> CO2 + AIR in the cytosol. 1-(5-Phospho-D-ribosyl)-5-amino-4-imidazolecarboxylate carboxy-lyase (EC 4.1.1.21), encoded by (FLUTA_RS10185 and FLUTA_RS10135) or FLUTA_RS10135 or FLUTA_RS10185. KEGG R04209.
- 5-Hydroxy-2-oxo-4-ureido-2,5-dihydro-1H-imidazole-5-carboxylate -> CO2 + (R)-Allantoin in the cytosol. rxn04457, no gene assigned. KEGG R06605.
- H2O + L-Glutamine + PRPP -> PPi + L-Glutamate + H+ + 5-Phosphoribosylamine in the cytosol. 5-phosphoribosylamine:diphosphate phospho-alpha-D-ribosyltransferase (glutamate-amidating) (EC 2.4.2.14), encoded by FLUTA_RS10060. KEGG R01072.
- ATP + Glycine + 5-Phosphoribosylamine -> ADP + Phosphate + H+ + GAR in the cytosol. 5-Phospho-D-ribosylamine:glycine ligase (ADP-forming) (EC 6.3.4.13), encoded by FLUTA_RS09215. KEGG R04144.
- ATP + GDP <-> ADP + GTP in the cytosol. ATP:GDP phosphotransferase (EC 2.7.4.6), encoded by FLUTA_RS12530. KEGG R00330.
- H2O + AMP <-> Phosphate + Adenosine in the cytosol. Adenosine 5'-monophosphate phosphohydrolase (EC 3.1.3.5), encoded by FLUTA_RS13760 and FLUTA_RS13755 and FLUTA_RS15130. KEGG R00183.
- ATP + L-Aspartate + 5'-Phosphoribosyl-4-carboxy-5-aminoimidazole -> ADP + Phosphate + H+ + SAICAR in the cytosol. 1-(5-Phosphoribosyl)-5-amino-4-carboxyimidazole:L-aspartate ligase (ADP-forming) (EC 6.3.2.6), encoded by FLUTA_RS12105. KEGG R04591.
- ATP + IDP <-> ADP + ITP in the cytosol. ATP:IDP phosphotransferase (EC 2.7.4.6), encoded by FLUTA_RS12530. KEGG R00722.
- ADP + trdrd -> H2O + dADP + trdox in the cytosol. 2'-Deoxyadenosine 5'-diphosphate:oxidized-thioredoxin 2'-oxidoreductase (EC 1.17.4.1), encoded by FLUTA_RS09050 or FLUTA_RS09055. KEGG R02017.
- ATP + H+ + dAMP <-> ADP + dADP in the cytosol. ATP:dAMP phosphotransferase (EC 2.7.4.11, 2.7.4.3), encoded by FLUTA_RS19830 and FLUTA_RS10145. KEGG R01547.
- ATP + dADP <-> ADP + dATP in the cytosol. ATP:dADP phosphotransferase (EC 2.7.4.6), encoded by FLUTA_RS12530. KEGG R01137.
- ATP + Sulfate <-> PPi + APS in the cytosol. ATP:sulfate adenylyltransferase (EC 2.7.7.4), encoded by FLUTA_RS19575 or FLUTA_RS19570. KEGG R00529.
- ATP + GTP <-> AMP + 2 H+ + Guanosine 5'-triphosphate,3'-diphosphate in the cytosol. ATP:GTP 3'-diphosphotransferase (EC 2.7.6.5), encoded by FLUTA_RS12220. KEGG R00429.
- ATP -> PPi + H+ + cAMP in the cytosol. ATP diphosphate-lyase (cyclizing; 3',5'-cyclic-AMP-forming) (EC 4.6.1.1), encoded by (FLUTA_RS11820 and FLUTA_RS08965 and FLUTA_RS19695 and FLUTA_RS20670 and FLUTA_RS14210 and FLUTA_RS18390 and FLUTA_RS08970) or (FLUTA_RS11820 and FLUTA_RS08965 and FLUTA_RS20670 and FLUTA_RS19695 and FLUTA_RS14210 and FLUTA_RS18390 and FLUTA_RS08970). KEGG R00089.
- GDP + trdrd -> H2O + dGDP + trdox in the cytosol. 2'-Deoxyguanosine 5'-diphosphate:oxidized-thioredoxin 2'-oxidoreductase (EC 1.17.4.1), encoded by FLUTA_RS09050 or FLUTA_RS09055. KEGG R02019.
- ATP + H+ + dGMP <-> ADP + dGDP in the cytosol. ATP:(d)GMP phosphotransferase (EC 2.7.4.12, 2.7.4.8), encoded by FLUTA_RS08325. KEGG R02090.
- ATP + dGDP <-> ADP + dGTP in the cytosol. ATP:dGDP phosphotransferase (EC 2.7.4.6), encoded by FLUTA_RS12530. KEGG R01857.
- H2O + dGTP <-> Deoxyguanosine + Triphosphate in the cytosol. dGTP triphosphohydrolase (EC 3.1.5.1), encoded by FLUTA_RS13010. KEGG R01856.
- ATP + Deoxyguanosine <-> ADP + H+ + dGMP in the cytosol. ATP:deoxyguanosine 5'-phosphotransferase (EC 2.7.1.113), encoded by FLUTA_RS05205. KEGG R01967.
- H2O + dGMP -> Phosphate + Deoxyguanosine in the cytosol. 2'-Deoxyguanosine 5'-monophosphate phosphohydrolase (EC 3.1.3.5), encoded by FLUTA_RS13760 and FLUTA_RS13755 and FLUTA_RS15130. KEGG R01968.
- CO2 + 2 NH3 -> H2O + 2 H+ + Urea in the cytosol. Urea amidohydrolase (EC 3.5.1.5), no gene assigned. KEGG R00131.
- ATP + Deoxyadenosine <-> ADP + H+ + dAMP in the cytosol. ATP:deoxyadenosine 5'-phosphotransferase (EC 2.7.1.76), encoded by FLUTA_RS05205. KEGG R02089.
- H2O + dAMP -> Phosphate + Deoxyadenosine in the cytosol. 2'-Deoxyadenosine 5'-monophosphate phosphohydrolase (EC 3.1.3.5), encoded by FLUTA_RS13760 and FLUTA_RS13755 and FLUTA_RS15130. KEGG R02088.